One subsystem of Lactobacillus plantarum strain P26 (Tjmoutinho/Lactobacillus), a genome-scale metabolic model of Lactiplantibacillus plantarum: 8 reactions and 8 genes.
The model file names no subsystems; reactions are grouped by the subsystem or pathway that their identifiers have in BiGG, VMH, KEGG or MetaCyc, so a group may be only a fragment of its pathway.

1. ATP:thiamine diphosphotransferase, EC 2.7.6.2
   ATP + Thiamin ⇌ AMP + TPP + H+  (cytosol)
   Genes: 1590_._330_._peg_._233

2. ATP:thiamin-phosphate phosphotransferase, EC 2.7.4.16
   ATP + H+ + Thiamine phosphate ⇌ ADP + TPP  (cytosol)
   Genes: 1590_._330_._peg_._328

3. Thiamin hydrolase, EC 3.5.99.2
   H2O + Thiamin → H+ + Toxopyrimidine + 4-Methyl-5--2-hydroxyethyl-thiazole  (cytosol)
   Genes: 1590_._330_._peg_._676

4. ATP:4-amino-5-hydroxymethyl-2-methylpyrimidine 5-phosphotransferase, EC 2.7.1.49
   ATP + Toxopyrimidine ⇌ ADP + H+ + 4-Amino-5-phosphomethyl-2-methylpyrimidine  (cytosol)
   Genes: 1590_._330_._peg_._577

5. ATP:4-amino-2-methyl-5-phosphomethylpyrimidine phosphotransferase, EC 2.7.4.7
   ATP + H+ + 4-Amino-5-phosphomethyl-2-methylpyrimidine ⇌ ADP + 4-Amino-2-methyl-5-diphosphomethylpyrimidine  (cytosol)
   Genes: 1590_._330_._peg_._577

6. 2-methyl-4-amino-5-hydroxymethylpyrimidine-diphosphate:4-methyl-5-(2-phosphoethyl)-thiazole 2-methyl-4-aminopyridine-5-methenyltransferase, EC 2.5.1.3
   4-Methyl-5--2-phosphoethyl-thiazole + 4-Amino-2-methyl-5-diphosphomethylpyrimidine ⇌ PPi + Thiamine phosphate  (cytosol)
   Genes: 1590_._330_._peg_._578

7. ATP:4-methyl-5-(2-hydroxyethyl)-thiazole 2-phosphotransferase, EC 2.7.1.50
   ATP + 4-Methyl-5--2-hydroxyethyl-thiazole ⇌ ADP + H+ + 4-Methyl-5--2-phosphoethyl-thiazole  (cytosol)
   Genes: 1590_._330_._peg_._576

8. 1-Deoxy-D-xylulose-5-phosphate pyruvate-lyase (carboxylating), EC 2.2.1.7
   Pyruvate + H+ + Glyceraldehyde3-phosphate → CO2 + 1-deoxy-D-xylulose5-phosphate  (cytosol)
   Genes: 1590_._330_._peg_._1643 or 1590_._330_._peg_._1644

Genes: 1590_._330_._peg_._578, 1590_._330_._peg_._577, 1590_._330_._peg_._233, 1590_._330_._peg_._676, 1590_._330_._peg_._1643, 1590_._330_._peg_._1644, 1590_._330_._peg_._576, 1590_._330_._peg_._328

Subsystem: Thiamine metabolism